AGORA2 Enterococcus faecium LCT EF258, a genome-scale metabolic model of Enterococcus faecium LCT EF258: subsystems with one or two reactions

Chlorocyclohexane and chlorobenzene degradation
- 2-Chloro-cis,cis-muconate + H+ <-> Hydrochloric Acid + trans-4-Carboxymethylenebut-2-en-4-olide in the cytosol. 2-chloro-2,5-dihydro-5-oxofuran-2-acetate lyase (decyclizing), encoded by WP_016853417.1 or WP_025477999.1.
- 2-Chloro-2,5-dihydro-5-oxofuran-2-acetate <-> 3-Chloro-cis,cis-muconate + H+ in the cytosol. (2R)-2-chloro-2,5-dihydro-5-oxofuran-2-acetate lyase (ring-opening), encoded by WP_016853417.1 or WP_025477999.1.

Benzoate degradation
- 2-Hydroxymuconate <-> 4-Oxalocrotonate in the cytosol. 4-oxalocrotonate tautomerase (EC 5.3.2.6), encoded by E6A31_RS04380 or D449_RS0111540.
- 2-Carboxy-2,5-dihydro-5-oxofuran-2-acetate + H+ -> 5-Oxo-4,5-dihydrofuran-2-acetate + CO2 in the cytosol. 4-carboxymuconolactone decarboxylase (EC 4.1.1.44), encoded by D449_RS0100685.

Butanoate metabolism
- (S)-2-Acetolactate + H+ -> (R)-Acetoin + CO2 in the cytosol. acetolactate decarboxylase (EC 4.1.1.5), encoded by D449_RS0100835 or WP_002293166.1.
- (R)-Acetoin + CoA + NAD+ <-> Acetaldehyde + Acetyl-CoA + H+ + NADH in the cytosol. acetoin dehydrogenase complex (EC 2.3.1.190), no gene assigned.

Aminobenzoate degradation
- Aryl dialkyl phosphate + H2O <-> Dialkyl phosphate + H+ + Phenol in the cytosol. Aryl dialkyl phosphate hydrolase, encoded by WP_002335771.1 or D449_RS0108405.
- Benzaldehyde cyanohydrin <-> Benzaldehyde + hydrogen cyanide in the cytosol. Mandelonitrile benzaldehyde-lyase, encoded by WP_002331202.1.

Phosphonate and phosphinate metabolism
- (2-Aminoethyl)phosphonate + Pyruvate -> L-alanine + Phosphonoacetaldehyde in the cytosol. 2 aminoethylphosphonate pyruvate transaminase (EC 2.6.1.37), encoded by D449_RS0108400.

Atrazine degradation
- Biuret + H2O <-> Allophanate + Ammonium in the cytosol. biuret amidohydrolase, encoded by D449_RS0104565 or WP_002293060.1 or D449_RS0109205 or WP_002293455.1.
- Biuret + H2O + H+ <-> CO2 + Ammonium + Urea in the cytosol. Biuret amidohydrolase, encoded by WP_002293455.1 or D449_RS0109205 or WP_002293060.1 or D449_RS0104565.

C5-branched dibasic acid metabolism
- (3S)-Citryl-CoA <-> Acetyl-CoA + H+ + Oxaloacetate in the cytosol. (3S)-citryl-CoA oxaloacetate-lyase (acetyl-CoA-forming), encoded by WP_016853314.1.
- 2-Oxobutanoate + CO2 <-> H+ + Methyloxaloacetate in the cytosol. methyloxaloacetate carboxy-lyase (2-oxobutanoate-forming), encoded by D449_RS0104285 or WP_002293367.1.

Toluene degradation
- 4-Methylmuconolactone <-> 3-Methylmuconolactone in the cytosol. 4-Carboxymethyl-4-methylbut-2-en-1,4-olide methylmutase, encoded by WP_002329118.1.

Heme synthesis
- Coproporphyrinogen III + 2 H+ + O2 -> 2 CO2 + 2 H2O + Protoporphyrinogen IX in the cytosol. Coproporphyrinogen Oxidase (O2 Required) (EC 1.3.3.3), encoded by D449_RS0108210.

Heparan sulfate degradation
- H2O + Lactulose -> D-Fructose + D-Galactose in the cytosol. B-galactosidase (Lactulose), encoded by 1245478.3.1517_14.peg or 1245478.3.1518_13.peg or 1245478.3.1938_15.peg.

Geraniol degradation
- Geranyl diphosphate + H2O <-> (3R)-Linalool + Diphosphate in the cytosol. geranyl-diphosphate diphosphate-lyase [(3R)-linalool-forming], encoded by WP_002291069.1 or D449_RS0110730.
- H2O + NAD+ + trans-Citral <-> Geranic acid + 2 H+ + NADH in the cytosol. geranial:NAD+ oxidoreductase, encoded by WP_002291401.1 or D449_RS0103035.

tRNA Charging
- ATP + L-glutamate + tRNA (Glu) -> AMP + L-Glutamyl-tRNA(Glu) + Diphosphate in the cytosol. Glutamyl-tRNA synthetase (EC 6.1.1.17), encoded by D449_RS0109030.

Glycosphingolipid metabolism
- gibberellin A1(1-) + H2O -> GA2 + D-Galactose in the cytosol. Beta-Galactosidase (EC 3.2.1.23), encoded by WP_016853236.1 or WP_025477979.1 or WP_002290563.1.

Arachidonic acid metabolism
- 5(S)-HPETE(1-) + 2 Reduced glutathione -> 5(S)-HETE + Oxidized glutathione + H2O in the cytosol. Glutathione Peroxidase (EC 1.11.1.9), encoded by WP_002292686.1.

Biosynthesis of siderophore group nonribosomal peptides
- H2O + Isochorismate -> 2,3-Dihydro-2,3-dihydroxybenzoate + Pyruvate in the cytosol. isochorismatase (EC 3.3.2.1), encoded by WP_002293246.1 or WP_002314540.1.

Histone phosphorylation
- Protein serine <-> [Protein]-D-serine in the cytosol. [Protein]-L-serine epimerase, encoded by WP_002332339.1 or D449_RS0106735 or WP_016629245.1.
- ATP + Protein histidine -> ADP + H+ + Protein N-pros-phosphohistidine in the cytosol. ATP:protein-L-histidine N(pi)-phosphotransferase, encoded by WP_002291355.1 or D449_RS0109775.

Limonene and pinene degradation
- cis-2-Methyl-5-isopropylhexa-2,5-dienal + H2O + NAD+ <-> cis-2-Methyl-5-isopropylhexa-2,5-dienoic acid + 2 H+ + NADH in the cytosol. cis-2-Methyl-5-isopropylhexa-2,5-dienal dehydrogenase, encoded by D449_RS0103035 or WP_002291401.1.
- H2O + NAD+ + trans-2-Methyl-5-isopropylhexa-2,5-dienal <-> 2 H+ + NADH + trans-2-Methyl-5-isopropylhexa-2,5-dienoic acid in the cytosol. trans-2-Methyl-5-isopropylhexa-2,5-dienal dehydrogenase, encoded by D449_RS0103035 or WP_002291401.1.

Primary amine metabolism
- H2O + N-Methyl-2-oxoglutaramate <-> 2-Oxoglutarate + methylammonium in the cytosol. N-Methyl-2-oxoglutaramate methylamidohydrolase, encoded by WP_002329224.1.

Unassigned
- H+ + Oxaloacetate -> CO2 + Pyruvate in the cytosol. Oxaloacetate Decarboxylase (EC 1.1.1.38, 1.1.1.40, 4.1.1.-, 4.1.1.3), encoded by WP_002293367.1 or D449_RS0104285.
- ATP + D-glycerate -> 3-Phospho-D-glycerate + ADP + H+ in the cytosol. ATP:(R)-Glycerate 3-Phosphotransferase Ec:2.7.1.31, encoded by WP_002291594.1 or D449_RS0102290 or D449_RS0107825.

Cyanoamino acid metabolism
- (Z)-Phenylacetaldehyde oxime <-> Benzyl cyanide + H2O in the cytosol. (Z)-phenylacetaldehyde-oxime hydro-lyase, encoded by WP_002329725.1 or D449_RS0104460.

Aminophosphonate metabolism
- H2O + Phosphonoacetaldehyde -> Acetaldehyde + phosphate in the cytosol. phosphonoacetaldehyde hydrolase (EC 3.11.1.1), encoded by WP_002335771.1 or D449_RS0108405.

Oxidative phosphorylation
- H2O + Diphosphate -> H+ + 2 phosphate in the cytosol. Inorganic Diphosphatase (EC 3.6.1.1), encoded by WP_002290236.1 or D449_RS0106065.

Porphyrin and chlorophyll metabolism
- H2O + Pheophorbide a <-> CO2 + methanol + Pyropheophorbide a in the cytosol. pheophorbide-a hydrolase (decarboxylating), encoded by WP_002329932.1 or D449_RS0109580.

Lipoate metabolism
- ATP + Lipoate <-> lipoyl-AMP(1-) + Diphosphate in the cytosol. RE1944 (EC 2.3.1.65), encoded by D449_RS0112610.

Carbon fixation in photosynthetic organisms
- H2O + Sedoheptulose 1,7-bisphosphate -> phosphate + Sedoheptulose 7-phosphate in the cytosol. Sedoheptulose 1,7-bisphosphate 1-phosphohydrolase, encoded by D449_RS0105985.

Taurine and hypotaurine metabolism
- H2O + Hypotaurine + NAD+ <-> H+ + NADH + Taurine in the cytosol. Hypotaurine:NAD+ Oxidoreductase, encoded by WP_002329780.1.

CoA catabolism
- N-[(R)-pantothenoyl]-L-cysteinate + ATP <-> N-((R)-4-Phosphopantothenoyl)-L-cysteine + ADP + H+ in the cytosol. ATP:Pantothenate 4-Phosphotransferase (EC 2.7.1.33), encoded by D449_RS0105200.

Bile acid synthesis
- NAD+ + 5beta-cholestane-3alpha,7alpha,26-triol <-> H+ + NADH + 3alpha,7alpha-dihydroxy-5beta-cholestan-26-al in the cytosol. Alcohol Dehydrogenase Bile Acid Biosynthesis, encoded by D449_RS0104385 or WP_002292500.1 or D449_RS0110580 or WP_002293412.1.